# Cardiolipin Biosynthesis CL(14:0/15:0/16:0/22:0) (SMP0096443, PW097466)

Organism: Drosophila melanogaster
Category: Metabolic

## Reactions and transport
1. NADH + Dihydroxyacetone phosphate + Hydrogen Ion => NAD + Glycerol 3-phosphate; enzyme: Glycerol-3-phosphate dehydrogenase [NAD(+)], cytoplasmic (Gpdh)
2. Tetradecanoyl-CoA + Glycerol 3-phosphate => Coenzyme A + LPA(14:0/0:0); enzyme: BcDNA.GH07066 (mino)
3. Pentadecanoyl-CoA + LPA(14:0/0:0) => Coenzyme A + PA(14:0/15:0); enzyme: 1-acyl-sn-glycerol-3-phosphate acyltransferase (Agpat1)
4. Transport: PA(14:0/15:0) [Mitochondrial Outer Membrane] => PA(14:0/15:0) [Mitochondrial Inner Membrane]
5. Cytidine triphosphate + PA(14:0/15:0) => CDP-DG(14:0/15:0) + Pyrophosphate; enzyme: Phosphatidate cytidylyltransferase (CdsA-RA); EC 2.7.7.41
6. CDP-DG(14:0/15:0) + Glycerol 3-phosphate => Cytidine monophosphate + PGP(14:0/15:0); enzyme: CDP-diacylglycerol--glycerol-3-phosphate 3-phosphatidyltransferase (PL D); EC 2.7.8.5
7. Water + PGP(14:0/15:0) => PG(14:0/15:0) + Phosphate; enzyme: Phosphatidylglycerophosphatase and protein-tyrosine phosphatase 1 (PTPMT1)
8. PG(14:0/15:0) + CDP-DG(16:0/22:0) => Cytidine monophosphate + CL(14:0/15:0/16:0/22:0); enzyme: Probable cardiolipin synthase (CMP-forming) (CLS)

## Linked pathways
Glycolysis via Dihydroxyacetone phosphate

## Proteins
Phosphatidate cytidylyltransferase (CdsA-RA, B6IDT4); BcDNA.GH07066 (mino, Q9Y137); 1-acyl-sn-glycerol-3-phosphate acyltransferase (Agpat1, Q9VYJ4); Glycerol-3-phosphate dehydrogenase [NAD(+)], cytoplasmic (Gpdh, Q9VML0); CDP-diacylglycerol--glycerol-3-phosphate 3-phosphatidyltransferase (PL D, Q9VE36); Phosphatidylglycerophosphatase and protein-tyrosine phosphatase 1 (PTPMT1, Q9VCI6); Probable cardiolipin synthase (CMP-forming) (CLS, Q9VBN4)

## Metabolites
CDP-DG(14:0/15:0); CDP-DG(16:0/22:0); CL(14:0/15:0/16:0/22:0); Coenzyme A; Cytidine monophosphate; Cytidine triphosphate; Dihydroxyacetone phosphate; Glycerol 3-phosphate; Hydrogen Ion; LPA(14:0/0:0); NAD; NADH; PA(14:0/15:0); PG(14:0/15:0); PGP(14:0/15:0); Pentadecanoyl-CoA; Phosphate; Pyrophosphate; Tetradecanoyl-CoA; Water

## Summary
Cardiolipin (CL) is an important component of the inner mitochondrial membrane where it constitutes about 20% of the total lipid composition. It is essential for the optimal function of numerous enzymes that are involved in mitochondrial energy metabolism (Wikipedia). Cardiolipin biosynthesis occurs mainly in the mitochondria, but there also exists an alternative synthesis route for CDP-diacylglycerol that takes place in the endoplasmic reticulum. This second route may supplement this pathway. All membrane-localized enzymes are coloured dark green in the image. First, dihydroxyacetone phosphate (or glycerone phosphate) from glycolysis is used by the cytosolic enzyme glycerol-3-phosphate dehydrogenase [NAD(+)] to synthesize sn-glycerol 3-phosphate. Second, the mitochondrial outer membrane enzyme glycerol-3-phosphate acyltransferase esterifies an acyl-group to the sn-1 position of sn-glycerol 3-phosphate to form 1-acyl-sn-glycerol 3-phosphate (lysophosphatidic acid or LPA). Third, the enzyme 1-acyl-sn-glycerol-3-phosphate acyltransferase converts LPA into phosphatidic acid (PA or 1,2-diacyl-sn-glycerol 3-phosphate) by esterifying an acyl-group to the sn-2 position of the glycerol backbone. PA is then transferred to the inner mitochondrial membrane to continue cardiolipin synthesis. Fourth, magnesium-dependent phosphatidate cytidylyltransferase catalyzes the conversion of PA into CDP-diacylglycerol. Fifth, CDP-diacylglycerol--glycerol-3-phosphate 3-phosphatidyltransferase synthesizes phosphatidylglycerophosphate (PGP). Sixth, phosphatidylglycerophosphatase and protein-tyrosine phosphatase dephosphorylates PGP to form phosphatidylglycerol (PG). Last, cardiolipin synthase catalyzes the synthesis of cardiolipin by transferring a phosphatidyl group from a second CDP-diacylglycerol to PG. It requires a divalent metal cation cofactor.

## References
PMID 21676256, PMID 22409430